Salvage Pathway in Homo sapiens
Subsystem of mcadre_results (LewisLabUCSD/iCHO3K), a genome-scale metabolic model of Homo sapiens. It holds 3 reactions and 2 genes.

reaction | equation | compartment | EC | gene rule | PMID
ADPT: adenine phosphoribosyltransferase | Adenine + 5-Phospho-alpha-D-ribose 1-diphosphate → AMP + Diphosphate | cytosol | 2.4.2.7, 2.4.2.8 | APRT | -
GUAPRT: guanine phosphoribosyltransferase | Guanine + 5-Phospho-alpha-D-ribose 1-diphosphate → GMP + Diphosphate | cytosol | 2.4.2.22, 2.4.2.7, 2.4.2.8 | HPRT1 | -
HXPRT: hypoxanthine phosphoribosyltransferase (Hypoxanthine) | Hypoxanthine + 5-Phospho-alpha-D-ribose 1-diphosphate → IMP + Diphosphate | cytosol | 2.4.2.8 | HPRT1 | -